Cardiolipin Biosynthesis CL(18:2(9Z,11Z)/20:4(5Z,8Z,11Z,14Z)/16:0/18:1(9Z)) (SMP0216592)

Organism: Homo sapiens
Category: Metabolic

Summary:
Cardiolipin (CL) is an important component of the inner mitochondrial membrane where it constitutes about 20% of the total lipid composition. It is essential for the optimal function of numerous enzymes that are involved in mitochondrial energy metabolism (Wikipedia). Cardiolipin biosynthesis occurs mainly in the mitochondria, but there also exists an alternative synthesis route for CDP-diacylglycerol that takes place in the endoplasmic reticulum. This second route may supplement this pathway. All membrane-localized enzymes are coloured dark green in the image. First, dihydroxyacetone phosphate (or glycerone phosphate) from glycolysis is used by the cytosolic enzyme glycerol-3-phosphate dehydrogenase [NAD(+)] to synthesize sn-glycerol 3-phosphate. Second, the mitochondrial outer membrane enzyme glycerol-3-phosphate acyltransferase esterifies an acyl-group to the sn-1 position of sn-glycerol 3-phosphate to form 1-acyl-sn-glycerol 3-phosphate (lysophosphatidic acid or LPA). Third, the enzyme 1-acyl-sn-glycerol-3-phosphate acyltransferase converts LPA into phosphatidic acid (PA or 1,2-diacyl-sn-glycerol 3-phosphate) by esterifying an acyl-group to the sn-2 position of the glycerol backbone. PA is then transferred to the inner mitochondrial membrane to continue cardiolipin synthesis. Fourth, magnesium-dependent phosphatidate cytidylyltransferase catalyzes the conversion of PA into CDP-diacylglycerol. Fifth, CDP-diacylglycerol--glycerol-3-phosphate 3-phosphatidyltransferase synthesizes phosphatidylglycerophosphate (PGP). Sixth, phosphatidylglycerophosphatase and protein-tyrosine phosphatase dephosphorylates PGP to form phosphatidylglycerol (PG). Last, cardiolipin synthase catalyzes the synthesis of cardiolipin by transferring a phosphatidyl group from a second CDP-diacylglycerol to PG. It requires a divalent metal cation cofactor.

Proteins:
Glycerol-3-phosphate dehydrogenase [NAD(+)], cytoplasmic (GPD1, P21695); 1-Acyl-sn-glycerol-3-phosphate acyltransferase epsilon (AGPAT5, Q9NUQ2); Phosphatidate cytidylyltransferase 2 (CDS2, O95674); CDP-diacylglycerol--glycerol-3-phosphate 3-phosphatidyltransferase, mitochondrial (PGS1, Q32NB8); Phosphatidylglycerophosphatase and protein-tyrosine phosphatase 1 (PTPMT1, Q8WUK0); Cardiolipin synthase (CRLS1, Q9UJA2); Glycerol-3-phosphate acyltransferase

Genes in the diagram:
GPAM

Metabolites:
(9Z,11Z)-Octadecadienoyl-CoA; Arachidonyl-CoA; CDP-DG(16:0/18:1(9Z)); Coenzyme A; Cytidine monophosphate; Cytidine triphosphate; Dihydroxyacetone phosphate; Glycerol 3-phosphate; Hydrogen Ion; NAD; NADH; PG(16:0/16:0); Phosphate; Pyrophosphate; Water

Reactions among these elements:
1. Dihydroxyacetone phosphate + NADH => Glycerol 3-phosphate + NAD; enzyme: Glycerol-3-phosphate dehydrogenase [NAD(+)], cytoplasmic (GPD1)

References:
PMID 16678169, PMID 21173190, PMID 22409430, PMID 18238778, PMID 16460752, PMID 24549054, PMID 7772607, PMID 14702039, PMID 17974005